Sulfur metabolism in Cellulosilyticum lentocellum DSM 5427
Subsystem of Cellulosilyticum lentocellum DSM 5427 (cgj-tang/MAMBO_MCMC_run), a genome-scale metabolic model of Cellulosilyticum lentocellum DSM 5427. It holds 4 reactions and 11 genes.
The model file names no subsystems; reactions are grouped by the subsystem or pathway that their identifiers have in BiGG, VMH, KEGG or MetaCyc, so a group may be only a fragment of its pathway.

- proton + Nicotinamide adenine dinucleotide phosphate - reduced + Oxidized thioredoxin <=> Nicotinamide adenine dinucleotide phosphate + Reduced thioredoxin in the cytosol. Thioredoxin reductase (EC 1.8.1.9), encoded by g.2732.peg.2908 [g610] or g.2732.peg.250 [g611] or g.2732.peg.2780 [g612].
- 2 Reduced glutathione + thiosulfate(2-) <=> Oxidized glutathione + Hydrogen sulfide + Sulfite in the cytosol. Thiosulfate thiol sulfurtransferase, encoded by g.2732.peg.564 [g603] or g.2732.peg.2892 [g605] or g.2732.peg.1040 [g604] or g.2732.peg.1090 [g602].
- 3 Oxidized ferredoxin + 3 Water + Hydrogen sulfide <=> 3 Reduced ferredoxin + 2 proton + Sulfite in the cytosol. Sulfite reductase (ferredoxin) (EC 1.8.7.1), encoded by g.2732.peg.2619 [g289] or g.2732.peg.3610 [g290].
- AMP + Flavin adenine dinucleotide oxidized + 2 proton + Sulfite <=> 5'-adenylyl sulfate(2-) + Flavin adenine dinucleotide reduced in the cytosol. AMP,sulfite:(FAD) oxidoreductase (EC 1.8.99.2), encoded by g.2732.peg.2857 [g121] and Unknown [g13].

Genes: g.2732.peg.2857, Unknown, g.2732.peg.2619, g.2732.peg.3610, g.2732.peg.2908, g.2732.peg.250, g.2732.peg.2780, g.2732.peg.564, g.2732.peg.2892, g.2732.peg.1040, g.2732.peg.1090